Path2Models BMID000000140287: Clavulanic acid biosynthesis
Organism: Saccharomonospora viridis (strain ATCC 15386 / DSM 43017 / JCM 3036 / NBRC 12207 / P101)
8 reactions and 6 genes.
The model assigns no subsystems; reactions are grouped by the KEGG pathway of their KEGG reaction, so a group may be only a fragment of its pathway. Arrows are two-way because the pipeline did not curate directions.

1. dihydroclavaminate,2-oxoglutarate:oxygen oxidoreductase (desaturating) (MNXR8184_i), EC 1.14.11.21
   CO(2) + H2O + clavaminic acid zwitterion + succinate(2-) ⇌ dihydroclavaminic acid zwitterion + 2-oxoglutarate + dioxygen  (intracellular)
   Genes: MetaCyc_GHAV_3328_MONOMER
   KEGG R05469

2. proclavaminate,2-oxoglutarate:oxygen oxidoreductase (cyclyzing) (MNXR8183_i), EC 1.14.11.21
   CO(2) + dihydroclavaminic acid zwitterion + H2O + succinate(2-) ⇌ proclavaminic acid zwitterion + 2-oxoglutarate + dioxygen  (intracellular)
   Genes: MetaCyc_GHAV_3328_MONOMER
   KEGG R05468

3. amidinoproclavaminate amidinohydrolase (MNXR8172_i), EC 3.5.3.22
   urea + proclavaminic acid zwitterion ⇌ amidinoproclavaminic acid zwitterion + H2O  (intracellular)
   Genes: MetaCyc_GHAV_3327_MONOMER
   KEGG R05357

4. deoxyamidinoproclavaminate,2-oxoglutarate:oxygen oxidoreductase (3-hydroxylating) (MNXR8182_i), EC 1.14.11.21
   CO(2) + amidinoproclavaminic acid zwitterion + succinate(2-) ⇌ deoxyamidinoproclavaminic acid zwitterion + 2-oxoglutarate + dioxygen  (intracellular)
   Genes: MetaCyc_GHAV_3328_MONOMER
   KEGG R05466

5. L-N2-(2-carboxyethyl)arginine cyclo-ligase (AMP-forming) (MNXR8175_i), EC 6.3.3.4
   H(+) + diphosphate(3-) + AMP + deoxyamidinoproclavaminic acid zwitterion ⇌ N(2)-(2-carboxyethyl)-L-arginine dizwitterion + ATP  (intracellular)
   Genes: MetaCyc_GHAV_3325_MONOMER
   KEGG R05467

6. R05465 (MNXR8632_i), EC 2.5.1.66
   H(+) + N(2)-(2-carboxyethyl)-L-arginine dizwitterion + phosphate ⇌ L-argininium(1+) + D-glyceraldehyde 3-phosphate  (intracellular)
   Genes: Svir_33370 or MetaCyc_GHAV_3324_MONOMER
   KEGG R05465

7. R05470 (MNXR59856_i)
   clavaminic acid zwitterion ⇌ Clavulanate-9-aldehyde  (intracellular)
   KEGG R05470

8. clavulanate:NADP+ oxidoreductase (MNXR59857_i)
   H(+) + Clavulanate-9-aldehyde + NADPH ⇌ NADP(+) + clavulanate  (intracellular)
   Genes: MetaCyc_GHAV_3336_MONOMER
   KEGG R05471